One subsystem of AGORA2 Escherichia coli 2762100, a genome-scale metabolic model of Escherichia coli 2762100, version 2.01: 1153 reactions (part 5 of 6).

771. Menaquinone 7 secretion, periplasmatic
   Menaquinone 7 [cytosol] -> Menaquinone 7 [periplasm]

772. Menaquinone 7 diffusion extracellular to periplasm
   Menaquinone 7 [extracellular space] <-> Menaquinone 7 [periplasm]

773. Morphine 3-Glucuronide diffusion extracellular to periplasm
   Morphine 3-Glucuronide [extracellular space] <-> Morphine 3-Glucuronide [periplasm]

774. Glucuronate transport in via proton symport Morphine 3-Glucuronide, periplasmatic
   proton [periplasm] + Morphine 3-Glucuronide [periplasm] -> proton [cytosol] + Morphine 3-Glucuronide [cytosol]

775. Morphine 6-Glucuronide diffusion extracellular to periplasm
   Morphine 6-Glucuronide [extracellular space] <-> Morphine 6-Glucuronide [periplasm]

776. Glucuronate transport in via proton symport Morphine 6-Glucuronide, periplasmatic
   proton [periplasm] + Morphine 6-Glucuronide [periplasm] -> proton [cytosol] + Morphine 6-Glucuronide [cytosol]

777. beta-glucuronidase reaction product export Morphine, periplasmatic
   Morphine [cytosol] -> Morphine [periplasm]

778. Morphine diffusion extracellular to periplasm
   Morphine [extracellular space] <-> Morphine [periplasm]

779. methanesulfonate diffusion extracellular to periplasm
   methanesulfonate [extracellular space] <-> methanesulfonate [periplasm]

780. methanesulfonate transport via ABC system (periplasm), periplasmatic
   ATP [cytosol] + Water [cytosol] + methanesulfonate [periplasm] -> ADP [cytosol] + proton [cytosol] + methanesulfonate [cytosol] + hydrogenphosphate [cytosol]

781. Transport of Thf, Extracellular , periplasmatic
   5-Methyltetrahydrofolate [cytosol] -> 5-Methyltetrahydrofolate [periplasm]

782. Metronidazole Beta-D-Glucuronide diffusion extracellular to periplasm
   Metronidazole Beta-D-Glucuronide [extracellular space] <-> Metronidazole Beta-D-Glucuronide [periplasm]

783. Glucuronate transport in via proton symport Metronidazole Beta-D-Glucuronide, periplasmatic
   proton [periplasm] + Metronidazole Beta-D-Glucuronide [periplasm] -> proton [cytosol] + Metronidazole Beta-D-Glucuronide [cytosol]

784. beta-glucuronidase reaction product export Metronidazole, periplasmatic
   Metronidazole [cytosol] -> Metronidazole [periplasm]

785. Metronidazole diffusion extracellular to periplasm
   Metronidazole [extracellular space] <-> Metronidazole [periplasm]

786. Sodium diffusion extracellular to periplasm
   Sodium [extracellular space] <-> Sodium [periplasm]

787. Nicotinic acid transport by proton symport reversible, periplasmatic
   proton [cytosol] + Nicotinate [cytosol] <-> proton [periplasm] + Nicotinate [periplasm]

788. Nicotinate diffusion extracellular to periplasm
   Nicotinate [extracellular space] <-> Nicotinate [periplasm]

789. Sodium Proton Antiporter (H:Na Is 1:1), periplasmatic
   proton [periplasm] + Sodium [cytosol] <-> proton [cytosol] + Sodium [periplasm]

790. Nicotinamide transport by proton symport reversible, periplasmatic
   proton [cytosol] + Nicotinamide [cytosol] <-> proton [periplasm] + Nicotinamide [periplasm]

791. Nicotinamide diffusion extracellular to periplasm
   Nicotinamide [extracellular space] <-> Nicotinamide [periplasm]

792. Nitrosochloramphenicol diffusion extracellular to periplasm
   Nitrosochloramphenicol [extracellular space] <-> Nitrosochloramphenicol [periplasm]

793. Transport of Ammonium ion, periplasmatic
   Ammonium [periplasm] <-> Ammonium [cytosol]

794. Ammonium diffusion extracellular to periplasm
   Ammonium [extracellular space] <-> Ammonium [periplasm]

795. NMN diffusion extracellular to periplasm
   NMN [extracellular space] <-> NMN [periplasm]

796. NMN permease, periplasmatic
   NMN [periplasm] -> NMN [cytosol]

797. Nitrite diffusion extracellular to periplasm
   Nitrite [extracellular space] <-> Nitrite [periplasm]

798. nitrite transport in via proton symport, irreversible, periplasmatic
   proton [periplasm] + Nitrite [periplasm] -> proton [cytosol] + Nitrite [cytosol]

799. nitrate transport in via nitrite antiport, periplasmatic
   Nitrite [cytosol] + Nitrate [periplasm] -> Nitrite [periplasm] + Nitrate [cytosol]

800. Nitrate diffusion extracellular to periplasm
   Nitrate [extracellular space] <-> Nitrate [periplasm]

801. nitrate transport via ABC system, periplasmatic, EC 3.6.3.26
   ATP [cytosol] + Water [cytosol] + Nitrate [periplasm] -> ADP [cytosol] + proton [cytosol] + Nitrate [cytosol] + hydrogenphosphate [cytosol]

802. nitrate transport in via proton symport, periplasmatic
   proton [periplasm] + Nitrate [periplasm] -> proton [cytosol] + Nitrate [cytosol]

803. Nisoldipine (M5) Glucuronide diffusion extracellular to periplasm
   Nisoldipine (M5) Glucuronide [extracellular space] <-> Nisoldipine (M5) Glucuronide [periplasm]

804. Glucuronate transport in via proton symport Nisoldipine (M5) Glucuronide, periplasmatic
   proton [periplasm] + Nisoldipine (M5) Glucuronide [periplasm] -> proton [cytosol] + Nisoldipine (M5) Glucuronide [cytosol]

805. beta-glucuronidase reaction product export Nisoldipine (M5), periplasmatic
   Nisoldipine (M5) [cytosol] -> Nisoldipine (M5) [periplasm]

806. Nisoldipine (M5) diffusion extracellular to periplasm
   Nisoldipine (M5) [extracellular space] <-> Nisoldipine (M5) [periplasm]

807. Norverapamil Glucuronide diffusion extracellular to periplasm
   Norverapamil Glucuronide [extracellular space] <-> Norverapamil Glucuronide [periplasm]

808. Glucuronate transport in via proton symport Norverapamil Glucuronide, periplasmatic
   proton [periplasm] + Norverapamil Glucuronide [periplasm] -> proton [cytosol] + Norverapamil Glucuronide [cytosol]

809. Norverapamil diffusion extracellular to periplasm
   Norverapamil [extracellular space] <-> Norverapamil [periplasm]

810. Nitrazepam, Benzalin, Neozepam diffusion extracellular to periplasm
   Nitrazepam, Benzalin, Neozepam [extracellular space] <-> Nitrazepam, Benzalin, Neozepam [periplasm]

811. N-Hydroxylated Phenacetin Glucuronide diffusion extracellular to periplasm
   N-Hydroxylated Phenacetin Glucuronide [extracellular space] <-> N-Hydroxylated Phenacetin Glucuronide [periplasm]

812. Glucuronate transport in via proton symport N-Hydroxylated Phenacetin Glucuronide, periplasmatic
   N-Hydroxylated Phenacetin Glucuronide [periplasm] + proton [periplasm] -> N-Hydroxylated Phenacetin Glucuronide [cytosol] + proton [cytosol]

813. beta-glucuronidase reaction product export N-Hydroxylated Phenacetin, periplasmatic
   N-Hydroxylated Phenacetin [cytosol] -> N-Hydroxylated Phenacetin [periplasm]

814. N-Hydroxylated Phenacetin diffusion extracellular to periplasm
   N-Hydroxylated Phenacetin [extracellular space] <-> N-Hydroxylated Phenacetin [periplasm]

815. O2 transport in via diffusion, periplasmatic
   O2 [periplasm] -> O2 [cytosol]

816. O2 diffusion extracellular to periplasm
   O2 [extracellular space] <-> O2 [periplasm]

817. octadecanoate (n-C18:0) diffusion extracellular to periplasm
   octadecanoate (n-C18:0) [extracellular space] <-> octadecanoate (n-C18:0) [periplasm]

818. Octadecanoate transport via proton symport, periplasmatic
   proton [periplasm] + octadecanoate (n-C18:0) [periplasm] -> proton [cytosol] + octadecanoate (n-C18:0) [cytosol]

819. O-Desmethylepigalantamine Glucuronide diffusion extracellular to periplasm
   O-Desmethylepigalantamine Glucuronide [extracellular space] <-> O-Desmethylepigalantamine Glucuronide [periplasm]

820. Glucuronate transport in via proton symport O-Desmethylepigalantamine Glucuronide, periplasmatic
   proton [periplasm] + O-Desmethylepigalantamine Glucuronide [periplasm] -> proton [cytosol] + O-Desmethylepigalantamine Glucuronide [cytosol]

821. beta-glucuronidase reaction product export O-Desmethylepigalantamine, periplasmatic
   O-Desmethylepigalantamine [cytosol] -> O-Desmethylepigalantamine [periplasm]

822. O-Desmethylepigalantamine diffusion extracellular to periplasm
   O-Desmethylepigalantamine [extracellular space] <-> O-Desmethylepigalantamine [periplasm]

823. O-Desmethylgalantamine Glucuronide diffusion extracellular to periplasm
   O-Desmethylgalantamine Glucuronide [extracellular space] <-> O-Desmethylgalantamine Glucuronide [periplasm]

824. Glucuronate transport in via proton symport O-Desmethylgalantamine Glucuronide, periplasmatic
   proton [periplasm] + O-Desmethylgalantamine Glucuronide [periplasm] -> proton [cytosol] + O-Desmethylgalantamine Glucuronide [cytosol]

825. beta-glucuronidase reaction product export O-Desmethylgalantamine, periplasmatic
   O-Desmethylgalantamine [cytosol] -> O-Desmethylgalantamine [periplasm]

826. O-Desmethylgalantamine diffusion extracellular to periplasm
   O-Desmethylgalantamine [extracellular space] <-> O-Desmethylgalantamine [periplasm]

827. Etravarine Monohydroxylated Glucuronide (M7) diffusion extracellular to periplasm
   Etravarine Monohydroxylated Glucuronide (M7) [extracellular space] <-> Etravarine Monohydroxylated Glucuronide (M7) [periplasm]

828. Glucuronate transport in via proton symport Etravarine Monohydroxylated Glucuronide (M7), periplasmatic
   proton [periplasm] + Etravarine Monohydroxylated Glucuronide (M7) [periplasm] -> proton [cytosol] + Etravarine Monohydroxylated Glucuronide (M7) [cytosol]

829. beta-glucuronidase reaction product export Etravarine Monohydroxylated (M1  M2  M3), periplasmatic
   Etravarine Monohydroxylated (M1, M2, M3) [cytosol] -> Etravarine Monohydroxylated (M1, M2, M3) [periplasm]

830. Etravarine Monohydroxylated (M1, M2, M3) diffusion extracellular to periplasm
   Etravarine Monohydroxylated (M1, M2, M3) [extracellular space] <-> Etravarine Monohydroxylated (M1, M2, M3) [periplasm]

831. Phenobarbital O-Glucuronide diffusion extracellular to periplasm
   Phenobarbital O-Glucuronide [extracellular space] <-> Phenobarbital O-Glucuronide [periplasm]

832. Glucuronate transport in via proton symport Phenobarbital O-Glucuronide, periplasmatic
   proton [periplasm] + Phenobarbital O-Glucuronide [periplasm] -> proton [cytosol] + Phenobarbital O-Glucuronide [cytosol]

833. beta-glucuronidase reaction product export P-Hydroxyphenobarbital, periplasmatic
   P-Hydroxyphenobarbital [cytosol] -> P-Hydroxyphenobarbital [periplasm]

834. P-Hydroxyphenobarbital diffusion extracellular to periplasm
   P-Hydroxyphenobarbital [extracellular space] <-> P-Hydroxyphenobarbital [periplasm]

835. Oxalate secretion by diffusion, periplasmatic
   oxalate(2-) [cytosol] -> oxalate(2-) [periplasm]

836. oxalate(2-) diffusion extracellular to periplasm
   oxalate(2-) [extracellular space] <-> oxalate(2-) [periplasm]

837. phenylacetate diffusion extracellular to periplasm
   phenylacetate [extracellular space] <-> phenylacetate [periplasm]

838. phenylacetate transport in via proton symporter, periplasmatic
   proton [periplasm] + phenylacetate [periplasm] <-> proton [cytosol] + phenylacetate [cytosol]

839. Lead diffusion extracellular to periplasm
   Lead [extracellular space] <-> Lead [periplasm]

840. Lead (Pb+2) ABC transporter, periplasmatic
   ATP [cytosol] + Water [cytosol] + Lead [cytosol] -> ADP [cytosol] + proton [cytosol] + Lead [periplasm] + hydrogenphosphate [cytosol]

841. p-Cresol diffusion extracellular to periplasm
   p-Cresol [extracellular space] <-> p-Cresol [periplasm]

842. p-cresol transport via proton symport, periplasmatic
   proton [periplasm] + p-Cresol [periplasm] <-> proton [cytosol] + p-Cresol [cytosol]

843. Protoheme diffusion extracellular to periplasm
   Protoheme [extracellular space] <-> Protoheme [periplasm]

844. Heme transport via ABC system, periplasmatic
   ATP [cytosol] + Water [cytosol] + Protoheme [periplasm] -> ADP [cytosol] + proton [cytosol] + Protoheme [cytosol] + hydrogenphosphate [cytosol]

845. L-phenylalanine diffusion extracellular to periplasm
   L-phenylalanine [extracellular space] <-> L-phenylalanine [periplasm]

846. L-phenylalanine transport via proton symport, periplasmatic
   proton [periplasm] + L-phenylalanine [periplasm] -> proton [cytosol] + L-phenylalanine [cytosol]

847. Transport of L-Phenylalanine  via Diffusion, periplasmatic
   L-phenylalanine [periplasm] <-> L-phenylalanine [cytosol]

848. 3-(3-Hydroxyphenyl)Propionate Glucuronide diffusion extracellular to periplasm
   3-(3-Hydroxyphenyl)Propionate Glucuronide [extracellular space] <-> 3-(3-Hydroxyphenyl)Propionate Glucuronide [periplasm]

849. Glucuronate transport in via proton symport 3-(3-Hydroxyphenyl)Propionate Glucuronide, periplasmatic
   proton [periplasm] + 3-(3-Hydroxyphenyl)Propionate Glucuronide [periplasm] -> proton [cytosol] + 3-(3-Hydroxyphenyl)Propionate Glucuronide [cytosol]

850. beta-glucuronidase reaction product export 3-(3-hydroxyphenyl)propionate, periplasmatic
   p-hydroxyphenylpropionic acid [cytosol] -> p-hydroxyphenylpropionic acid [periplasm]

851. p-hydroxyphenylpropionic acid diffusion extracellular to periplasm
   p-hydroxyphenylpropionic acid [extracellular space] <-> p-hydroxyphenylpropionic acid [periplasm]

852. Phenacetin Glucuronide diffusion extracellular to periplasm
   Phenacetin Glucuronide [extracellular space] <-> Phenacetin Glucuronide [periplasm]

853. Glucuronate transport in via proton symport Phenacetin Glucuronide, periplasmatic
   proton [periplasm] + Phenacetin Glucuronide [periplasm] -> proton [cytosol] + Phenacetin Glucuronide [cytosol]

854. Pimelate diffusion extracellular to periplasm
   Pimelate [extracellular space] <-> Pimelate [periplasm]

855. pimelate transport via diffusion, reversible, periplasmatic
   Pimelate [periplasm] <-> Pimelate [cytosol]

856. phosphate transport via ABC system, periplasmatic
   ATP [cytosol] + Water [cytosol] + hydrogenphosphate [periplasm] -> ADP [cytosol] + proton [cytosol] + 2 hydrogenphosphate [cytosol]

857. PIt6b irreversible, periplasmatic
   proton [periplasm] + hydrogenphosphate [periplasm] -> proton [cytosol] + hydrogenphosphate [cytosol]

858. PIt7ir, periplasmatic
   3 Sodium [periplasm] + hydrogenphosphate [periplasm] -> 3 Sodium [cytosol] + hydrogenphosphate [cytosol]

859. hydrogenphosphate diffusion extracellular to periplasm
   hydrogenphosphate [extracellular space] <-> hydrogenphosphate [periplasm]

860. (R)-Pantothenate diffusion extracellular to periplasm
   (R)-Pantothenate [extracellular space] <-> (R)-Pantothenate [periplasm]

861. Pantothenate sodium symporter, periplasmatic
   Sodium [periplasm] + (R)-Pantothenate [periplasm] -> Sodium [cytosol] + (R)-Pantothenate [cytosol]

862. Propionate transport via proton symport reversible, periplasmatic
   proton [cytosol] + Propionate [cytosol] <-> proton [periplasm] + Propionate [periplasm]

863. propionate diffusion extracellular to periplasm
   Propionate [extracellular space] <-> Propionate [periplasm]

864. Diphosphate exporter, periplasmatic
   Diphosphate [cytosol] -> Diphosphate [periplasm]

865. Diphosphate diffusion extracellular to periplasm
   Diphosphate [extracellular space] <-> Diphosphate [periplasm]

866. Phenylpropanoate diffusion extracellular to periplasm
   Phenylpropanoate [extracellular space] <-> Phenylpropanoate [periplasm]

867. 3-phenylpropionate transport via proton symport, reversible, periplasmatic
   proton [periplasm] + Phenylpropanoate [periplasm] <-> proton [cytosol] + Phenylpropanoate [cytosol]

868. Probenecid Acyl Beta-D-Glucuronide diffusion extracellular to periplasm
   Probenecid Acyl Beta-D-Glucuronide [extracellular space] <-> Probenecid Acyl Beta-D-Glucuronide [periplasm]

869. Glucuronate transport in via proton symport Probenecid Acyl Beta-D-Glucuronide, periplasmatic
   proton [periplasm] + Probenecid Acyl Beta-D-Glucuronide [periplasm] -> proton [cytosol] + Probenecid Acyl Beta-D-Glucuronide [cytosol]

870. beta-glucuronidase reaction product export Probenecid, periplasmatic
   Probenecid [cytosol] -> Probenecid [periplasm]

871. Probenecid diffusion extracellular to periplasm
   Probenecid [extracellular space] <-> Probenecid [periplasm]

872. Prontosil Glucuronide diffusion extracellular to periplasm
   Prontosil Glucuronide [extracellular space] <-> Prontosil Glucuronide [periplasm]

873. Glucuronate transport in via proton symport Prontosil Glucuronide, periplasmatic
   proton [periplasm] + Prontosil Glucuronide [periplasm] -> proton [cytosol] + Prontosil Glucuronide [cytosol]

874. beta-glucuronidase reaction product export Prontosil, periplasmatic
   Prontosil [cytosol] -> Prontosil [periplasm]

875. Prontosil diffusion extracellular to periplasm
   Prontosil [extracellular space] <-> Prontosil [periplasm]

876. Propranolol Glucuronide diffusion extracellular to periplasm
   Propranolol Glucuronide [extracellular space] <-> Propranolol Glucuronide [periplasm]

877. Glucuronate transport in via proton symport Propranolol Glucuronide, periplasmatic
   proton [periplasm] + Propranolol Glucuronide [periplasm] -> proton [cytosol] + Propranolol Glucuronide [cytosol]

878. beta-glucuronidase reaction product export Propranolol, periplasmatic
   Propranolol [cytosol] -> Propranolol [periplasm]

879. Propranolol diffusion extracellular to periplasm
   Propranolol [extracellular space] <-> Propranolol [periplasm]

880. L-proline diffusion extracellular to periplasm
   L-proline [extracellular space] <-> L-proline [periplasm]

881. Transport of Proline via Pat4, periplasmatic
   L-proline [periplasm] <-> L-proline [cytosol]

882. L-proline transport via ABC system, periplasmatic
   ATP [cytosol] + Water [cytosol] + L-proline [periplasm] -> ADP [cytosol] + proton [cytosol] + hydrogenphosphate [cytosol] + L-proline [cytosol]

883. L proline transport in via proton symport, periplasmatic
   proton [periplasm] + L-proline [periplasm] -> proton [cytosol] + L-proline [cytosol]

884. Na+/Proline-L Symporter, periplasmatic
   Sodium [periplasm] + L-proline [periplasm] -> Sodium [cytosol] + L-proline [cytosol]

885. Paroxetine Mii Glucuronide diffusion extracellular to periplasm
   Paroxetine Mii Glucuronide [extracellular space] <-> Paroxetine Mii Glucuronide [periplasm]

886. Glucuronate transport in via proton symport Paroxetine Mii Glucuronide, periplasmatic
   proton [periplasm] + Paroxetine Mii Glucuronide [periplasm] -> proton [cytosol] + Paroxetine Mii Glucuronide [cytosol]

887. beta-glucuronidase reaction product export Paroxetine Mii, periplasmatic
   Paroxetine Mii [cytosol] -> Paroxetine Mii [periplasm]

888. Paroxetine Mii diffusion extracellular to periplasm
   Paroxetine Mii [extracellular space] <-> Paroxetine Mii [periplasm]

889. Paroxetine Mi Glucuronide diffusion extracellular to periplasm
   Paroxetine Mi Glucuronide [extracellular space] <-> Paroxetine Mi Glucuronide [periplasm]

890. Glucuronate transport in via proton symport Paroxetine Mi Glucuronide, periplasmatic
   proton [periplasm] + Paroxetine Mi Glucuronide [periplasm] -> proton [cytosol] + Paroxetine Mi Glucuronide [cytosol]

891. beta-glucuronidase reaction product export Paroxetine Mi, periplasmatic
   Paroxetine Mi [cytosol] -> Paroxetine Mi [periplasm]

892. Paroxetine Mi diffusion extracellular to periplasm
   Paroxetine Mi [extracellular space] <-> Paroxetine Mi [periplasm]

893. pitavastatin-glucuronide diffusion extracellular to periplasm
   pitavastatin-glucuronide [extracellular space] <-> pitavastatin-glucuronide [periplasm]

894. Glucuronate transport in via proton symport pitavastatin-glucuronide, periplasmatic
   proton [periplasm] + pitavastatin-glucuronide [periplasm] -> proton [cytosol] + pitavastatin-glucuronide [cytosol]

895. beta-glucuronidase reaction product export pitavastatin, periplasmatic
   pitavastatin [cytosol] -> pitavastatin [periplasm]

896. pitavastatin diffusion extracellular to periplasm
   pitavastatin [extracellular space] <-> pitavastatin [periplasm]

897. pravastatin glucuronide diffusion extracellular to periplasm
   pravastatin glucuronide [extracellular space] <-> pravastatin glucuronide [periplasm]

898. Glucuronate transport in via proton symport pravastatin glucuronide, periplasmatic
   proton [periplasm] + pravastatin glucuronide [periplasm] -> proton [cytosol] + pravastatin glucuronide [cytosol]

899. beta-glucuronidase reaction product export pravastatin, periplasmatic
   pravastatin [cytosol] -> pravastatin [periplasm]

900. pravastatin diffusion extracellular to periplasm
   pravastatin [extracellular space] <-> pravastatin [periplasm]

901. Pyridoxamine diffusion extracellular to periplasm
   Pyridoxamine [extracellular space] <-> Pyridoxamine [periplasm]

902. Pyridoxamine transport via ECF transporter, periplasmatic
   ATP [cytosol] + Water [cytosol] + Pyridoxamine [periplasm] -> ADP [cytosol] + proton [cytosol] + hydrogenphosphate [cytosol] + Pyridoxamine [cytosol]

903. Pyridoxine diffusion extracellular to periplasm
   Pyridoxine [extracellular space] <-> Pyridoxine [periplasm]

904. Pyridoxine transport via ECF transporter, periplasmatic
   ATP [cytosol] + Water [cytosol] + Pyridoxine [periplasm] -> ADP [cytosol] + proton [cytosol] + hydrogenphosphate [cytosol] + Pyridoxine [cytosol]

905. Pyridoxal diffusion extracellular to periplasm
   Pyridoxal [extracellular space] <-> Pyridoxal [periplasm]

906. Pyridoxal transport via ECF transporter, periplasmatic
   ATP [cytosol] + Water [cytosol] + Pyridoxal [periplasm] -> ADP [cytosol] + proton [cytosol] + hydrogenphosphate [cytosol] + Pyridoxal [cytosol]

907. Lactam N-Glucuronide Of R406 diffusion extracellular to periplasm
   Lactam N-Glucuronide Of R406 [extracellular space] <-> Lactam N-Glucuronide Of R406 [periplasm]

908. Glucuronate transport in via proton symport Lactam N-Glucuronide Of R406, periplasmatic
   proton [periplasm] + Lactam N-Glucuronide Of R406 [periplasm] -> proton [cytosol] + Lactam N-Glucuronide Of R406 [cytosol]

909. beta-glucuronidase reaction product export R406, periplasmatic
   R406 [cytosol] -> R406 [periplasm]

910. R406 diffusion extracellular to periplasm
   R406 [extracellular space] <-> R406 [periplasm]

911. Glucuronide R529 diffusion extracellular to periplasm
   Glucuronide R529 [extracellular space] <-> Glucuronide R529 [periplasm]

912. Glucuronate transport in via proton symport Glucuronide R529, periplasmatic
   proton [periplasm] + Glucuronide R529 [periplasm] -> proton [cytosol] + Glucuronide R529 [cytosol]

913. beta-glucuronidase reaction product export R529, periplasmatic
   R529 [cytosol] -> R529 [periplasm]

914. R529 diffusion extracellular to periplasm
   R529 [extracellular space] <-> R529 [periplasm]

915. R788 (Fostamatinib) diffusion extracellular to periplasm
   R788 (Fostamatinib) [extracellular space] <-> R788 (Fostamatinib) [periplasm]

916. regorafenib-N-?î?Ö-glucuronide diffusion extracellular to periplasm
   regorafenib-N-ß-glucuronide [extracellular space] <-> regorafenib-N-ß-glucuronide [periplasm]

917. Glucuronate transport in via proton symport regorafenib-glucuronide, periplasmatic
   proton [periplasm] + regorafenib-N-ß-glucuronide [periplasm] -> proton [cytosol] + regorafenib-N-ß-glucuronide [cytosol]

918. beta-glucuronidase reaction product export regorafenib, periplasmatic
   Regorafenib [cytosol] -> Regorafenib [periplasm]

919. Regorafenib diffusion extracellular to periplasm
   Regorafenib [extracellular space] <-> Regorafenib [periplasm]

920. Repaglinide Acyl-Beta-D-Glucuronide diffusion extracellular to periplasm
   Repaglinide Acyl-Beta-D-Glucuronide [extracellular space] <-> Repaglinide Acyl-Beta-D-Glucuronide [periplasm]

921. Glucuronate transport in via proton symport Repaglinide Acyl-Beta-D-Glucuronide, periplasmatic
   proton [periplasm] + Repaglinide Acyl-Beta-D-Glucuronide [periplasm] -> proton [cytosol] + Repaglinide Acyl-Beta-D-Glucuronide [cytosol]

922. beta-glucuronidase reaction product export Repaglinide, periplasmatic
   Repaglinide [cytosol] -> Repaglinide [periplasm]

923. Repaglinide diffusion extracellular to periplasm
   Repaglinide [extracellular space] <-> Repaglinide [periplasm]

924. Riboflavin diffusion extracellular to periplasm
   Riboflavin [extracellular space] <-> Riboflavin [periplasm]

925. riboflavin transport in via proton symport reversible, periplasmatic
   proton [periplasm] + Riboflavin [periplasm] <-> proton [cytosol] + Riboflavin [cytosol]

926. D-ribose diffusion extracellular to periplasm
   D-ribose [extracellular space] <-> D-ribose [periplasm]

927. D-ribose transport via ABC system, periplasmatic, EC 3.6.3.17
   ATP [cytosol] + Water [cytosol] + D-ribose [periplasm] -> ADP [cytosol] + proton [cytosol] + hydrogenphosphate [cytosol] + D-ribose [cytosol]

928. D-ribose transport out via ABC system, periplasmatic
   ATP [cytosol] + Water [cytosol] + D-ribose [cytosol] -> ADP [cytosol] + proton [cytosol] + hydrogenphosphate [cytosol] + D-ribose [periplasm]

929. L-Rhamnose diffusion extracellular to periplasm
   L-Rhamnose [extracellular space] <-> L-Rhamnose [periplasm]

930. L-rhamnose transport via proton symport, periplasmatic
   proton [periplasm] + L-Rhamnose [periplasm] <-> proton [cytosol] + L-Rhamnose [cytosol]

931. SKF 104557 Carbamyl Glucuronide diffusion extracellular to periplasm
   SKF 104557 Carbamyl Glucuronide [extracellular space] <-> SKF 104557 Carbamyl Glucuronide [periplasm]

932. Glucuronate transport in via proton symport SKF 104557 Carbamyl Glucuronide, periplasmatic
   proton [periplasm] + SKF 104557 Carbamyl Glucuronide [periplasm] -> proton [cytosol] + SKF 104557 Carbamyl Glucuronide [cytosol]

933. beta-glucuronidase reaction product export SKF 104557  (N-Despropyl Ropinirole), periplasmatic
   SKF 104557 (N-Despropyl Ropinirole) [cytosol] -> SKF 104557 (N-Despropyl Ropinirole) [periplasm]

934. SKF 104557  (N-Despropyl Ropinirole) diffusion extracellular to periplasm
   SKF 104557 (N-Despropyl Ropinirole) [extracellular space] <-> SKF 104557 (N-Despropyl Ropinirole) [periplasm]

935. SKF 96990 Glucuronide diffusion extracellular to periplasm
   SKF 96990 Glucuronide [extracellular space] <-> SKF 96990 Glucuronide [periplasm]

936. Glucuronate transport in via proton symport SKF 96990 Glucuronide, periplasmatic
   proton [periplasm] + SKF 96990 Glucuronide [periplasm] -> proton [cytosol] + SKF 96990 Glucuronide [cytosol]

937. beta-glucuronidase reaction product export SKF 96990, periplasmatic
   SKF 96990 [cytosol] -> SKF 96990 [periplasm]

938. SKF 96990 diffusion extracellular to periplasm
   SKF 96990 [extracellular space] <-> SKF 96990 [periplasm]

939. SKF 89124 Glucuronide diffusion extracellular to periplasm
   SKF 89124 Glucuronide [extracellular space] <-> SKF 89124 Glucuronide [periplasm]

940. Glucuronate transport in via proton symport SKF 89124 Glucuronide, periplasmatic
   proton [periplasm] + SKF 89124 Glucuronide [periplasm] -> proton [cytosol] + SKF 89124 Glucuronide [cytosol]

941. beta-glucuronidase reaction product export Hydroxy Ropinirole, periplasmatic
   Hydroxy Ropinirole [cytosol] -> Hydroxy Ropinirole [periplasm]

942. Hydroxy Ropinirole diffusion extracellular to periplasm
   Hydroxy Ropinirole [extracellular space] <-> Hydroxy Ropinirole [periplasm]

943. rosuvastatin-glucuronide diffusion extracellular to periplasm
   rosuvastatin-glucuronide [extracellular space] <-> rosuvastatin-glucuronide [periplasm]

944. Glucuronate transport in via proton symport rosuvastatin-glucuronide, periplasmatic
   proton [periplasm] + rosuvastatin-glucuronide [periplasm] -> proton [cytosol] + rosuvastatin-glucuronide [cytosol]

945. beta-glucuronidase reaction product export rosuvastatin, periplasmatic
   rosuvastatin [cytosol] -> rosuvastatin [periplasm]

946. rosuvastatin diffusion extracellular to periplasm
   rosuvastatin [extracellular space] <-> rosuvastatin [periplasm]

947. R-6-Hydroxywarfarin Glucuronate diffusion extracellular to periplasm
   R-6-Hydroxywarfarin Glucuronate [extracellular space] <-> R-6-Hydroxywarfarin Glucuronate [periplasm]

948. Glucuronate transport in via proton symport R-6-Hydroxywarfarin Glucuronate, periplasmatic
   R-6-Hydroxywarfarin Glucuronate [periplasm] + proton [periplasm] -> R-6-Hydroxywarfarin Glucuronate [cytosol] + proton [cytosol]

949. beta-glucuronidase reaction product export R-6-Hydroxywarfarin, periplasmatic
   R-6-Hydroxywarfarin [cytosol] -> R-6-Hydroxywarfarin [periplasm]

950. R-6-Hydroxywarfarin diffusion extracellular to periplasm
   R-6-Hydroxywarfarin [extracellular space] <-> R-6-Hydroxywarfarin [periplasm]

951. R-7-Hydroxy Warfarin Glucuronate diffusion extracellular to periplasm
   R-7-Hydroxy Warfarin Glucuronate [extracellular space] <-> R-7-Hydroxy Warfarin Glucuronate [periplasm]

952. Glucuronate transport in via proton symport R-7-Hydroxy Warfarin Glucuronate, periplasmatic
   R-7-Hydroxy Warfarin Glucuronate [periplasm] + proton [periplasm] -> R-7-Hydroxy Warfarin Glucuronate [cytosol] + proton [cytosol]

953. beta-glucuronidase reaction product export R-7-Hydroxywarfarin, periplasmatic
   R-7-Hydroxywarfarin [cytosol] -> R-7-Hydroxywarfarin [periplasm]

954. R-7-Hydroxywarfarin diffusion extracellular to periplasm
   R-7-Hydroxywarfarin [extracellular space] <-> R-7-Hydroxywarfarin [periplasm]

955. R-8-Hydroxywarfarin Glucuronate diffusion extracellular to periplasm
   R-8-Hydroxywarfarin Glucuronate [extracellular space] <-> R-8-Hydroxywarfarin Glucuronate [periplasm]

956. Glucuronate transport in via proton symport R-8-Hydroxywarfarin Glucuronate, periplasmatic
   R-8-Hydroxywarfarin Glucuronate [periplasm] + proton [periplasm] -> R-8-Hydroxywarfarin Glucuronate [cytosol] + proton [cytosol]

957. beta-glucuronidase reaction product export R-8-Hydroxywarfarin, periplasmatic
   R-8-Hydroxywarfarin [cytosol] -> R-8-Hydroxywarfarin [periplasm]

958. R-8-Hydroxywarfarin diffusion extracellular to periplasm
   R-8-Hydroxywarfarin [extracellular space] <-> R-8-Hydroxywarfarin [periplasm]

959. Salicin diffusion extracellular to periplasm
   Salicin [extracellular space] <-> Salicin [periplasm]

960. salicin transport via PEP:Pyr PTS, periplasmatic
   Phosphoenolpyruvate [cytosol] + Salicin [periplasm] -> Pyruvate [cytosol] + Salicin 6-phosphate [cytosol]

961. D-glucitol diffusion extracellular to periplasm
   D-glucitol [extracellular space] <-> D-glucitol [periplasm]

962. D sorbitol transport via PEPPyr PTS, periplasmatic
   Phosphoenolpyruvate [cytosol] + D-glucitol [periplasm] -> Pyruvate [cytosol] + D-Sorbitol 6-phosphate [cytosol]

963. beta-glucuronidase reaction product export Sb-611855 (Intermediate Of M3), periplasmatic
   Sb-611855 (Intermediate Of M3) [cytosol] -> Sb-611855 (Intermediate Of M3) [periplasm]

964. Sb-611855 (Intermediate Of M3) diffusion extracellular to periplasm
   Sb-611855 (Intermediate Of M3) [extracellular space] <-> Sb-611855 (Intermediate Of M3) [periplasm]

965. beta-glucuronidase reaction product export Sb_Y (Intermediate Of M4), periplasmatic
   Sb_Y (Intermediate Of M4) [cytosol] -> Sb_Y (Intermediate Of M4) [periplasm]

966. Sb_Y (Intermediate Of M4) diffusion extracellular to periplasm
   Sb_Y (Intermediate Of M4) [extracellular space] <-> Sb_Y (Intermediate Of M4) [periplasm]

967. SCH 488128 diffusion extracellular to periplasm
   SCH 488128 [extracellular space] <-> SCH 488128 [periplasm]

968. Glucuronate transport in via proton symport SCH 488128, periplasmatic
   proton [periplasm] + SCH 488128 [periplasm] -> proton [cytosol] + SCH 488128 [cytosol]

969. SCH 57871 Glucuronide diffusion extracellular to periplasm
   SCH 57871 Glucuronide [extracellular space] <-> SCH 57871 Glucuronide [periplasm]

970. Glucuronate transport in via proton symport SCH 57871 Glucuronide, periplasmatic
   proton [periplasm] + SCH 57871 Glucuronide [periplasm] -> proton [cytosol] + SCH 57871 Glucuronide [cytosol]

971. beta-glucuronidase reaction product export SCH 57871, periplasmatic
   SCH 57871 [cytosol] -> SCH 57871 [periplasm]

972. SCH 57871 diffusion extracellular to periplasm
   SCH 57871 [extracellular space] <-> SCH 57871 [periplasm]

973. selenite diffusion extracellular to periplasm
   selenite [extracellular space] <-> selenite [periplasm]

974. selenate diffusion extracellular to periplasm
   selenate [extracellular space] <-> selenate [periplasm]

Subsystem: Transport, periplasmatic